Chryseobacterium_0 (cgj-tang/MAMBO_MCMC_run): Vitamin B6 metabolism
Organism: an organism or community that the file does not name
8 reactions and 5 genes.
The model file names no subsystems; reactions are grouped by the subsystem or pathway that their identifiers have in BiGG, VMH, KEGG or MetaCyc, so a group may be only a fragment of its pathway.

1. O-Phospho-4-hydroxy-L-threonine phospho-lyase (adding water), EC 4.2.3.1
   H2O + 4-(Phosphonooxy)-threonine => Phosphate + H+ + 4-Hydroxy-L-threonine  (cytosol_0)
   Genes: kb|g.1984.peg.367

2. Pyridoxamine-5'-phosphate:oxygen oxidoreductase (deaminating), EC 1.4.3.5
   H2O + O2 + Pyridoxamine phosphate => NH3 + Pyridoxal phosphate + H2O2  (cytosol_0)
   Genes: kb|g.1984.peg.1815

3. D-erythrose 4-phosphate:NAD+ oxidoreductase, EC 1.2.1.72
   H2O + NAD + D-Erythrose4-phosphate => NADH + 2 H+ + 4-Phosphoerythronate  (cytosol_0)
   Genes: kb|g.1984.peg.713

4. O-Phospho-4-hydroxy-L-threonine:2-oxoglutarate aminotransferase, EC 2.6.1.52
   2-Oxoglutarate + 4-(Phosphonooxy)-threonine <=> L-Glutamate + 2-Oxo-3-hydroxy-4-phosphobutanoate  (cytosol_0)
   Genes: kb|g.1984.peg.2186

5. rxn05116
   H+ + 2-Amino-3-oxo-4-phosphonooxybutyrate => CO2 + 3-Amino-2-oxopropyl phosphate  (cytosol_0)
   Genes: unknown gene

6. pyridoxine 5'-phosphate synthase, EC 2.6.99.2
   1-deoxy-D-xylulose5-phosphate + 3-Amino-2-oxopropyl phosphate => 2 H2O + Phosphate + 2 H+ + Pyridoxine phosphate  (cytosol_0)
   Genes: kb|g.1984.peg.2011

7. Pyridoxine 5-phosphate:oxygen oxidoreductase (deaminating), EC 1.4.3.5
   O2 + Pyridoxine phosphate => Pyridoxal phosphate + H2O2  (cytosol_0)
   Genes: kb|g.1984.peg.1815

8. rxn05144
   L-Glutamine + Glyceraldehyde3-phosphate + D-Ribulose5-phosphate => 3 H2O + Phosphate + Pyridoxal phosphate + L-Glutamate + 2 H+  (cytosol_0)
   Genes: unknown gene